Organism: Mus musculus
Category: Metabolite Pathway / Metabolic

Summary:
A triglyceride (TG, triacylglycerol, TAG, or triacylglyceride) is an ester derived from glycerol and three fatty acids. Triglycerides are the main constituents of body fat in humans and other animals, as well as vegetable fat. They are also present in the blood to enable the bidirectional transference of adipose fat and blood glucose from the liver, and are a major component of human skin oils. (Wikipedia) De novo biosynthesis of triglycerides is also known as the phosphatidic acid pathway, and it is mainly associated with the liver and adipose tissue. All membrane-localized enzymes are coloured dark green in the image. First, dihydroxyacetone phosphate (or glycerone phosphate) from glycolysis is used by the cytosolic enzyme glycerol-3-phosphate dehydrogenase [NAD(+)] to synthesize sn-glycerol 3-phosphate. Second, the mitochondrial outer membrane enzyme glycerol-3-phosphate acyltransferase esterifies an acyl-group to the sn-1 position of sn-glycerol 3-phosphate to form 1-acyl-sn-glycerol 3-phosphate (lysophosphatidic acid or LPA). The next three steps are localized to the endoplasmic reticulum membrane. The enzyme 1-acyl-sn-glycerol-3-phosphate acyltransferase converts LPA into phosphatidic acid (1,2-diacyl-sn-glycerol 3-phosphate) by esterifying an acyl-group to the sn-2 position of the glycerol backbone. Next, magnesium-dependent phosphatidate phosphatase catalyzes the conversion of phosphatidic acid into diacylglycerol. Last, the enzyme diacylglycerol O-acyltransferase synthesizes triacylglycerol from diacylglycerol and a fatty acyl-CoA.

Reactions among these elements:
1. Dihydroxyacetone phosphate + NADH => Glycerol 3-phosphate + NAD; catalysed by Glycerol-3-phosphate dehydrogenase [NAD(+)], cytoplasmic (Gpd1)
2. Palmitoleyl-CoA + Glycerol 3-phosphate => Coenzyme A + LysoPA(16:1(9Z)/0:0); catalysed by Glycerol-3-phosphate acyltransferase (Gpam), glycerol-3-phosphate acyltransferase
3. LysoPA(16:1(9Z)/0:0) + Clupanodonoyl-CoA => Coenzyme A + PA(16:1(9Z)/22:5(7Z,10Z,13Z,16Z,19Z)); catalysed by 1-Acyl-sn-glycerol-3-phosphate acyltransferase (Agpat2)
4. PA(16:1(9Z)/22:5(7Z,10Z,13Z,16Z,19Z)) + Water => DG(16:1(9Z)/22:5(7Z,10Z,13Z,16Z,19Z)/0:0) + Phosphate; catalysed by Phosphatidate phosphatase (Lpin1)
5. DG(16:1(9Z)/22:5(7Z,10Z,13Z,16Z,19Z)/0:0) + Linoleoyl-CoA => TG(16:1(9Z)/22:5(7Z,10Z,13Z,16Z,19Z)/18:2(9Z,12Z)) + Coenzyme A; catalysed by Diacylglycerol O-acyltransferase

Proteins:
Glycerol-3-phosphate dehydrogenase [NAD(+)], cytoplasmic (Gpd1, P13707); Glycerol-3-phosphate dehydrogenase [NAD(+)], cytoplasmic (Gpd1, Q5DTS5); Glycerol-3-phosphate acyltransferase; 1-acyl-sn-glycerol-3-phosphate acyltransferase

Genes in the diagram:
Gpam, Agpat1, Lpin1, Dgat1

Metabolites:
Clupanodonoyl-CoA; Coenzyme A; DG(16:1(9Z)/22:5(7Z,10Z,13Z,16Z,19Z)/0:0); Dihydroxyacetone phosphate; Glycerol 3-phosphate; Hydrogen Ion; Linoleoyl-CoA; LysoPA(16:1(9Z)/0:0); NAD; NADH; PA(16:1(9Z)/22:5(7Z,10Z,13Z,16Z,19Z)); Palmitoleyl-CoA; Phosphate; TG(16:1(9Z)/22:5(7Z,10Z,13Z,16Z,19Z)/18:2(9Z,12Z)); Water

References:
PMID 3027100, PMID 3755721, PMID 3015943, PMID 1721057, PMID 16682971, PMID 16141072, PMID 9299423, PMID 14656967, PMID 15367102, PMID 11792863, PMID 11138012, PMID 9789033

Pathway: De Novo Triacylglycerol Biosynthesis TG(16:1(9Z)/22:5(7Z,10Z,13Z,16Z,19Z)/18:2(9Z,12Z)) (SMP0135500)